SRR9222458.asm1 (Gibbons-Lab/2021_microbiome_course_data): Anaplerotic Reactions
Organism: an organism or community that the file does not name
5 reactions and 4 genes.
The model file names no subsystems; reactions are grouped by the subsystem or pathway that their identifiers have in BiGG, VMH, KEGG or MetaCyc, so a group may be only a fragment of its pathway.

1. Malic enzyme (NAD), EC 1.1.1.38, 1.1.1.39
   L-Malate + NAD+ -> CO2 + NADH + Pyruvate  (cytosol)
   Genes: k141_95_2

2. Malic enzyme (NADP), EC 1.1.1.40
   L-Malate + NADP+ -> CO2 + NADPH + Pyruvate  (cytosol)
   Genes: k141_95_2

3. Inorganic diphosphatase, EC 3.6.1.1
   H2O + Diphosphate -> H+ + 2 Phosphate  (cytosol)
   Genes: k141_6_38 or k141_70_22

4. Inorganic triphosphatase, EC 3.6.1.25
   H2O + Inorganic triphosphate -> H+ + Phosphate + Diphosphate  (cytosol)
   Genes: k141_6_38

5. Phosphoenolpyruvate carboxykinase, EC 4.1.1.49
   ATP + Oxaloacetate -> ADP + CO2 + Phosphoenolpyruvate  (cytosol)
   Genes: k141_44_40

Genes: k141_95_2, k141_6_38, k141_70_22, k141_44_40